C5-Branched dibasic acid metabolism - Yersinia enterocolitica subsp. palearctica Y11 (serotype:0:3)
KEGG pathway yey00660
Organism: Yersinia enterocolitica subsp. palearctica Y11 (serotype:0:3) (Prokaryotes > Bacteria > Enterobacteria > Yersinia)
Derived from the reference map by orthology, which does not show that the pathway is active here.
Class: Metabolism > Carbohydrate metabolism

Isoleucine biosynthesis, pyruvate => 2-oxobutanoate (module M00535, partly present):
1. Pyruvate => (R)-2-Methylmalate. Reaction R07399. No gene is listed for this step.
2. (R)-2-Methylmalate <=> 2-Methylmaleate. (R)-2-Methylmalate <=> 2-Methylmaleate + H2O (R03896, EC 4.2.1.35). Catalysed by 3-isopropylmalate/(R)-2-methylmalate dehydratase large subunit: Y11_38841; 3-isopropylmalate/(R)-2-methylmalate dehydratase small subunit: Y11_38831.
3. 2-Methylmaleate <=> D-erythro-3-Methylmalate. 2-Methylmaleate + H2O <=> D-erythro-3-Methylmalate (R03898, EC 4.2.1.35). Catalysed by 3-isopropylmalate/(R)-2-methylmalate dehydratase large subunit: Y11_38841; 3-isopropylmalate/(R)-2-methylmalate dehydratase small subunit: Y11_38831.
4. D-erythro-3-Methylmalate <=> 2-Oxobutanoate. 2-Oxobutanoate + CO2 + NADH + H+ <=> D-erythro-3-Methylmalate + NAD+ (R00994, EC 1.1.1.85). Catalysed by 3-isopropylmalate dehydrogenase: Y11_38851.

Further reactions:
* Pyruvate => (S)-2-Acetolactate. (S)-2-Acetolactate + CO2 <=> 2 Pyruvate (R00226, EC 2.2.1.6). Catalysed by acetolactate synthase I/II/III large subunit: Y11_09271, Y11_33411, Y11_38911, Y11_31801; acetolactate synthase I/III small subunit: Y11_09261, Y11_38921; acetolactate synthase II small subunit: Y11_33421.
* (S)-2-Acetolactate => (R)-Acetoin. (S)-2-Acetolactate <=> (R)-Acetoin + CO2 (R02948, EC 4.1.1.5). Catalysed by acetolactate decarboxylase: Y11_31811.
* L-threo-3-Methylaspartate <=> L-Glutamate (R00262, EC 5.4.99.1). Catalysed by methylaspartate mutase sigma subunit: Y11_31551; methylaspartate mutase epsilon subunit: Y11_31531.
* Itaconate <=> Itaconyl-CoA. ATP + Itaconate + CoA <=> ADP + Orthophosphate + Itaconyl-CoA (R02404, EC 6.2.1.5). Catalysed by succinyl-CoA synthetase alpha subunit: Y11_18571; succinyl-CoA synthetase beta subunit: Y11_18581.
* L-threo-3-Methylaspartate => Mesaconate. L-threo-3-Methylaspartate <=> Mesaconate + Ammonia (R03696, EC 4.3.1.2). Catalysed by methylaspartate ammonia-lyase: Y11_31521.

Compounds on the reference map, across all species:
Pyruvate; Acetyl-CoA; L-Glutamate; 2-Oxoglutarate; Acetate; Glyoxylate; Propanoyl-CoA; 2-Oxobutanoate; cis-Aconitate; Itaconate; Itaconyl-CoA; 4-Methylene-L-glutamate; (R)-Acetoin; (3S)-Citramalyl-CoA; 4-Methylene-L-glutamine; Mesaconate; 2-Methylmaleate; trans-Aconitate; (R)-2-Methylmalate; (S)-2-Methylmalate; 2-Hydroxyglutarate; Propanoyl phosphate; L-threo-3-Methylaspartate; (S)-2-Acetolactate; L-erythro-3-Methylmalyl-CoA; 2-Methylfumaryl-CoA; L-threo-3-Methylmalate; Methyloxaloacetate; D-threo-3-Methylmalate; D-erythro-3-Methylmalate; Parapyruvate; 4-Hydroxy-4-methylglutamate; 4-Methylene-2-oxoglutarate; 4-Methyl-L-glutamate; 2-Hydroxyparaconate

Related pathways:
* Glycolysis / Gluconeogenesis; Citrate cycle (TCA cycle); Alanine, aspartate and glutamate metabolism; Valine, leucine and isoleucine biosynthesis; Pyruvate metabolism; Propanoate metabolism; Nicotinate and nicotinamide metabolism
